Phenylpropanoid biosynthesis in an organism or community that the file does not name
Subsystem of S75_minglc_871_04-11-2021 (andreas-wagner-uzh/community-assembly-2022), a genome-scale metabolic model of an organism or community that the file does not name. It holds 3 reactions.
The model file names no subsystems; reactions are grouped by the subsystem or pathway that their identifiers have in BiGG, VMH, KEGG or MetaCyc, so a group may be only a fragment of its pathway.

reaction | equation | compartment | EC | gene rule | PMID
5-O-caffeoylshikimic acid:shikimate hydroxycinnamoyltransferase | CoA + 5-O-Caffeoylshikimic acid → Caffeoyl-CoA + skm | cytosol | - | - | -
4-Coumaroyl-CoA:shikimate O-(hydroxycinnamoyl)transferase | 4-Coumaroyl-CoA + skm → CoA + 4-Coumaroylshikimate | cytosol | - | - | -
p-coumaroyl-CoA:quinate hydroxycinnamoyltransferase | 4-Coumaroyl-CoA + quin → CoA + p-Coumaroyl quinic acid | cytosol | - | - | -